EMBL GEMs Rickettsia raoultii IM16: Oxidative Phosphorylation
Organism: Rickettsia raoultii IM16
8 reactions and 12 genes.
The model file names no subsystems; reactions are grouped by the subsystem or pathway that their identifiers have in BiGG, VMH, KEGG or MetaCyc, so a group may be only a fragment of its pathway.

1. Cytochrome oxidase bd (ubiquinol-8: 2 protons) (periplasm) (CYTBDpp)
   2 H+ [cytosol] + 0.5 O2 [cytosol] + Ubiquinol-8 [cytosol] → H2O [cytosol] + Ubiquinone-8 [cytosol] + 2 H+ [periplasm]
   Genes: WP_064463223.1 and WP_064463224.1

2. NADH dehydrogenase (ubiquinone-8 ) (NADH5)
   H+ + NADH + Ubiquinone-8 → NAD+ + Ubiquinol-8  (cytosol)
   Genes: WP_077181579.1

3. NAD transhydrogenase (NADTRHD), EC 1.6.1.3
   NAD+ + NADPH → NADH + NADP+  (cytosol)
   Genes: WP_064464564.1 and WP_077181499.1

4. NAD(P) transhydrogenase (THD2), EC 1.6.1.1
   NADH [cytosol] + NADP+ [cytosol] + 2 H+ [extracellular space] → 2 H+ [cytosol] + NAD+ [cytosol] + NADPH [cytosol]
   Genes: WP_064464564.1 and WP_077181499.1

5. NAD(P) transhydrogenase (periplasm) (THD2pp), EC 1.6.1.1
   NADH [cytosol] + NADP+ [cytosol] + 2 H+ [periplasm] → 2 H+ [cytosol] + NAD+ [cytosol] + NADPH [cytosol]
   Genes: WP_064464564.1 and WP_077181499.1

6. Thioredoxin reductase (NADPH) (TRDR), EC 1.8.1.9
   H+ + NADPH + Oxidized thioredoxin → NADP+ + Reduced thioredoxin  (cytosol)
   Genes: WP_064463854.1 or WP_064463875.1 or (WP_064462826.1 and WP_064463875.1)

7. CYO1b
   0.5 O2 + 2 Ferrocytochrome c C42H53FeN8O6S2 → H2O + 2 Ferricytochrome c  (cytosol)
   Genes: WP_064463174.1 and WP_064463415.1 and WP_064463590.1 and WP_064463594.1

8. CYO1 KT (CYO1_KT)
   2 H+ [cytosol] + Ubiquinol-8 [cytosol] + 2 Ferricytochrome c [cytosol] → Ubiquinone-8 [cytosol] + 2 H+ [periplasm] + 2 Ferrocytochrome c C42H53FeN8O6S2 [cytosol]

Genes: WP_064463174.1, WP_064463415.1, WP_064463590.1, WP_064463594.1, WP_064463223.1, WP_064463224.1, WP_077181579.1, WP_064464564.1, WP_077181499.1, WP_064463854.1, WP_064463875.1, WP_064462826.1